thiazole biosynthesis II (aerobic bacteria) in an organism or community that the file does not name
Subsystem of Chalmers_halov2 (helloftroy/PhD-Programs), a genome-scale metabolic model of an organism or community that the file does not name. It holds 3 reactions and 3 genes.
The model file names no subsystems; reactions are grouped by the subsystem or pathway that their identifiers have in BiGG, VMH, KEGG or MetaCyc, so a group may be only a fragment of its pathway.

1. glycine oxidase (RXN-12614)
   Glycine + O2 -> Dehydroglycine + Hydrogen peroxide + H+  (cytosol)
   Genes: TD01GL003211

2. 1-deoxy-D-xylulose 5-phosphate:thiol sulfurtransferase;thiazole synthase (THIAZOLSYN2-RXN)
   Dehydroglycine + 1-deoxy-D-xylulose 5-phosphate + C-terminal Gly-NH-CH(2)-C(O)SH residue -> 2-[(2R,5Z)-2-carboxy-4-methylthiazol-5(2H)-ylidene]ethyl phosphate + 2 H2O + C-terminal Gly-Gly residue  (cytosol)
   Genes: TD01GL003670

3. [sulfur-carrier protein ThiS] adenylyltransferase;ThiS adenylyltransferase (RXN-9789)
   ATP + H+ + C-terminal Gly-Gly residue -> Adenylated-ThiS-Proteins + Diphosphate  (cytosol)
   Genes: TD01GL001192

Genes: TD01GL003211, TD01GL003670, TD01GL001192